2702.445 (emmamglass/bacterialvaginosis_interactions): Valine, leucine and isoleucine degradation
Organism: Gardnerella vaginalis
3 reactions and 1 gene.
The model file names no subsystems; reactions are grouped by the subsystem or pathway that their identifiers have in BiGG, VMH, KEGG or MetaCyc, so a group may be only a fragment of its pathway.
Gene identifiers with a prefix, such as gva:HMPREF0424_0858, appear to be sequence matches in KEGG and can belong to other species.

- 2-Oxoglutarate + L-Valine ⇌ L-Glutamate + 3-Methyl-2-oxobutanoate in the cytosol. Valine Transaminase (EC 2.6.1.42, 2.6.1.6), encoded by gva:HMPREF0424_0858.
- L-Isoleucine + 2-Oxoglutarate ⇌ 3MOP + L-Glutamate in the cytosol. Isoleucine Transaminase (EC 2.6.1.42), encoded by gva:HMPREF0424_0858.
- L-Leucine + 2-Oxoglutarate ⇌ 4MOP + L-Glutamate in the cytosol. BRANCHED-CHAINAMINOTRANSFERLEU-RXN (EC 2.6.1.42, 2.6.1.6, 2.6.1.67), encoded by gva:HMPREF0424_0858.